Model Exported from COBRA Toolbox (emilpaulitz/PCM): ABA precursors
Organism: an organism or community that the file does not name
5 reactions and 3 genes.

1. violaxanthin-neoxanthin isomerase (epoxide-opening) (R06948), EC 5.3.99.9
   Violaxanthin ⇌ neoxanthin  (chloroplast)

2. rxn04758 (R06949), EC 1.14.15.24
   neoxanthin ⇌ 9'-cis-Neoxanthin  (chloroplast)
   Genes: ATws_4_4G32880 or ATws_4_5G51150

3. 9'-cis-Neoxanthin:9-cis-epoxycarotenoid dioxygenase (R06952), EC 1.13.11.51
   O2, oxygen + 9'-cis-Neoxanthin ⇌ Xanthoxin + C25-Allenic-apo-aldehyde  (chloroplast)
   Genes: ATws_4_3G23540

4. Xanthoxin transporter, precursor for ABA production (Tr_xanth)
   Xanthoxin [chloroplast] → Xanthoxin [cytosol]
   Note: 10.1073/pnas.2502160122

Boundary reactions, chloroplast, leaves the system: C25-Allenic-apo-aldehyde.